# Fatty acid metabolism - Burkholderia multivorans ATCC 17616 (JGI)
KEGG pathway bmu01212
Organism: Burkholderia multivorans ATCC 17616 (JGI) (Prokaryotes > Bacteria > Betaproteobacteria > Burkholderia)
Genes are placed on KEGG's reference pathway by orthology. The organism may not use every step.
Class: Pathway map

[Fatty acid biosynthesis, elongation (module M00083, complete in this genome)]
1. Acetyl-[acyl-carrier protein] + Malonyl-[acyl-carrier protein] => Acetoacetyl-[acp]. Acetyl-[acyl-carrier protein] + Malonyl-[acyl-carrier protein] <=> Acetoacetyl-[acp] + CO2 + Acyl-carrier protein (R04355, EC 2.3.1.179). Catalysed by 3-oxoacyl-[acyl-carrier-protein] synthase II: Bmul_2179.
2. Acetoacetyl-[acp] => (3R)-3-Hydroxybutanoyl-[acyl-carrier protein]. (3R)-3-Hydroxybutanoyl-[acyl-carrier protein] + NADP+ <=> Acetoacetyl-[acp] + NADPH + H+ (R04533, EC 1.1.1.100). Catalysed by 3-oxoacyl-[acyl-carrier protein] reductase: Bmul_0815, Bmul_0873, Bmul_0905, Bmul_0986, Bmul_1897, Bmul_2181, Bmul_3763, Bmul_3804, Bmul_5087.
3. (3R)-3-Hydroxybutanoyl-[acyl-carrier protein] => But-2-enoyl-[acyl-carrier protein]. (3R)-3-Hydroxybutanoyl-[acyl-carrier protein] <=> But-2-enoyl-[acyl-carrier protein] + H2O (R04428, EC 4.2.1.59). Catalysed by 3-hydroxyacyl-[acyl-carrier-protein] dehydratase: Bmul_1268.
4. But-2-enoyl-[acyl-carrier protein] => Butyryl-[acp]. Butyryl-[acp] + NAD+ <=> But-2-enoyl-[acyl-carrier protein] + NADH + H+ (R04429, EC 1.3.1.9). Catalysed by enoyl-[acyl-carrier protein] reductase I: Bmul_5744; enoyl-[acyl-carrier protein] reductase / trans-2-enoyl-CoA reductase (NAD+): Bmul_3324. Alternatively: Butyryl-[acp] + NADP+ <=> But-2-enoyl-[acyl-carrier protein] + NADPH + H+ (R04430, EC 1.3.1.10). Catalysed by enoyl-[acyl-carrier protein] reductase I: Bmul_5744.
5. Butyryl-[acp] + Malonyl-[acyl-carrier protein] => 3-Oxohexanoyl-[acp]. Butyryl-[acp] + Malonyl-[acyl-carrier protein] <=> 3-Oxohexanoyl-[acp] + CO2 + Acyl-carrier protein (R04952, EC 2.3.1.179). Catalysed by 3-oxoacyl-[acyl-carrier-protein] synthase II: Bmul_2179.
6. 3-Oxohexanoyl-[acp] => (3R)-3-Hydroxyhexanoyl-[acyl-carrier protein]. (3R)-3-Hydroxyhexanoyl-[acyl-carrier protein] + NADP+ <=> 3-Oxohexanoyl-[acp] + NADPH + H+ (R04953, EC 1.1.1.100). Catalysed by 3-oxoacyl-[acyl-carrier protein] reductase: Bmul_0815, Bmul_0873, Bmul_0905, Bmul_0986, Bmul_1897, Bmul_2181, Bmul_3763, Bmul_3804, Bmul_5087.
7. (3R)-3-Hydroxyhexanoyl-[acyl-carrier protein] => trans-Hex-2-enoyl-[acp]. (3R)-3-Hydroxyhexanoyl-[acyl-carrier protein] <=> trans-Hex-2-enoyl-[acp] + H2O (R04954, EC 4.2.1.59). Catalysed by 3-hydroxyacyl-[acyl-carrier-protein] dehydratase: Bmul_1268.
8. trans-Hex-2-enoyl-[acp] => Hexanoyl-[acp]. Hexanoyl-[acp] + NAD+ <=> trans-Hex-2-enoyl-[acp] + NADH + H+ (R04955, EC 1.3.1.9). Catalysed by enoyl-[acyl-carrier protein] reductase I: Bmul_5744; enoyl-[acyl-carrier protein] reductase / trans-2-enoyl-CoA reductase (NAD+): Bmul_3324. Alternatively: Hexanoyl-[acp] + NADP+ <=> trans-Hex-2-enoyl-[acp] + NADPH + H+ (R04956, EC 1.3.1.10). Catalysed by enoyl-[acyl-carrier protein] reductase I: Bmul_5744.
9. Hexanoyl-[acp] + Malonyl-[acyl-carrier protein] => 3-Oxooctanoyl-[acp]. Hexanoyl-[acp] + Malonyl-[acyl-carrier protein] <=> 3-Oxooctanoyl-[acp] + CO2 + Acyl-carrier protein (R04957, EC 2.3.1.179). Catalysed by 3-oxoacyl-[acyl-carrier-protein] synthase II: Bmul_2179.
10. 3-Oxooctanoyl-[acp] => (3R)-3-Hydroxyoctanoyl-[acyl-carrier protein]. (3R)-3-Hydroxyoctanoyl-[acyl-carrier protein] + NADP+ <=> 3-Oxooctanoyl-[acp] + NADPH + H+ (R04536, EC 1.1.1.100). Catalysed by 3-oxoacyl-[acyl-carrier protein] reductase: Bmul_0815, Bmul_0873, Bmul_0905, Bmul_0986, Bmul_1897, Bmul_2181, Bmul_3763, Bmul_3804, Bmul_5087.
11. (3R)-3-Hydroxyoctanoyl-[acyl-carrier protein] => trans-Oct-2-enoyl-[acp]. (3R)-3-Hydroxyoctanoyl-[acyl-carrier protein] <=> trans-Oct-2-enoyl-[acp] + H2O (R04537, EC 4.2.1.59). Catalysed by 3-hydroxyacyl-[acyl-carrier-protein] dehydratase: Bmul_1268.
12. trans-Oct-2-enoyl-[acp] => Octanoyl-[acp]. Octanoyl-[acp] + NAD+ <=> trans-Oct-2-enoyl-[acp] + NADH + H+ (R04958, EC 1.3.1.9). Catalysed by enoyl-[acyl-carrier protein] reductase I: Bmul_5744; enoyl-[acyl-carrier protein] reductase / trans-2-enoyl-CoA reductase (NAD+): Bmul_3324. Alternatively: Octanoyl-[acp] + NADP+ <=> trans-Oct-2-enoyl-[acp] + NADPH + H+ (R04959, EC 1.3.1.10). Catalysed by enoyl-[acyl-carrier protein] reductase I: Bmul_5744.
13. Octanoyl-[acp] + Malonyl-[acyl-carrier protein] => 3-Oxodecanoyl-[acp]. Octanoyl-[acp] + Malonyl-[acyl-carrier protein] <=> 3-Oxodecanoyl-[acp] + CO2 + Acyl-carrier protein (R04960, EC 2.3.1.179). Catalysed by 3-oxoacyl-[acyl-carrier-protein] synthase II: Bmul_2179.
14. 3-Oxodecanoyl-[acp] => (3R)-3-Hydroxydecanoyl-[acyl-carrier protein]. (3R)-3-Hydroxydecanoyl-[acyl-carrier protein] + NADP+ <=> 3-Oxodecanoyl-[acp] + NADPH (R04534, EC 1.1.1.100). Catalysed by 3-oxoacyl-[acyl-carrier protein] reductase: Bmul_0815, Bmul_0873, Bmul_0905, Bmul_0986, Bmul_1897, Bmul_2181, Bmul_3763, Bmul_3804, Bmul_5087.
15. (3R)-3-Hydroxydecanoyl-[acyl-carrier protein] => trans-Dec-2-enoyl-[acp]. (3R)-3-Hydroxydecanoyl-[acyl-carrier protein] <=> trans-Dec-2-enoyl-[acp] + H2O (R04535, EC 4.2.1.59). Catalysed by 3-hydroxyacyl-[acyl-carrier-protein] dehydratase: Bmul_1268.
16. trans-Dec-2-enoyl-[acp] => Decanoyl-[acp]. Decanoyl-[acp] + NAD+ <=> trans-Dec-2-enoyl-[acp] + NADH + H+ (R04961, EC 1.3.1.9). Catalysed by enoyl-[acyl-carrier protein] reductase I: Bmul_5744; enoyl-[acyl-carrier protein] reductase / trans-2-enoyl-CoA reductase (NAD+): Bmul_3324. Alternatively: Decanoyl-[acp] + NADP+ <=> trans-Dec-2-enoyl-[acp] + NADPH + H+ (R04962, EC 1.3.1.10). Catalysed by enoyl-[acyl-carrier protein] reductase I: Bmul_5744.
17. Decanoyl-[acp] + Malonyl-[acyl-carrier protein] => 3-Oxododecanoyl-[acp]. Decanoyl-[acp] + Malonyl-[acyl-carrier protein] <=> 3-Oxododecanoyl-[acp] + CO2 + Acyl-carrier protein (R04963, EC 2.3.1.179). Catalysed by 3-oxoacyl-[acyl-carrier-protein] synthase II: Bmul_2179.
18. 3-Oxododecanoyl-[acp] => (3R)-3-Hydroxydodecanoyl-[acyl-carrier protein]. (3R)-3-Hydroxydodecanoyl-[acyl-carrier protein] + NADP+ <=> 3-Oxododecanoyl-[acp] + NADPH + H+ (R04964, EC 1.1.1.100). Catalysed by 3-oxoacyl-[acyl-carrier protein] reductase: Bmul_0815, Bmul_0873, Bmul_0905, Bmul_0986, Bmul_1897, Bmul_2181, Bmul_3763, Bmul_3804, Bmul_5087.
19. (3R)-3-Hydroxydodecanoyl-[acyl-carrier protein] => trans-Dodec-2-enoyl-[acp]. (3R)-3-Hydroxydodecanoyl-[acyl-carrier protein] <=> trans-Dodec-2-enoyl-[acp] + H2O (R04965, EC 4.2.1.59). Catalysed by 3-hydroxyacyl-[acyl-carrier-protein] dehydratase: Bmul_1268.
20. trans-Dodec-2-enoyl-[acp] => Dodecanoyl-[acyl-carrier protein]. Dodecanoyl-[acyl-carrier protein] + NAD+ <=> trans-Dodec-2-enoyl-[acp] + NADH + H+ (R04724, EC 1.3.1.9). Catalysed by enoyl-[acyl-carrier protein] reductase I: Bmul_5744; enoyl-[acyl-carrier protein] reductase / trans-2-enoyl-CoA reductase (NAD+): Bmul_3324. Alternatively: Dodecanoyl-[acyl-carrier protein] + NADP+ <=> trans-Dodec-2-enoyl-[acp] + NADPH + H+ (R04725, EC 1.3.1.10). Catalysed by enoyl-[acyl-carrier protein] reductase I: Bmul_5744.
21. Dodecanoyl-[acyl-carrier protein] + Malonyl-[acyl-carrier protein] => 3-Oxotetradecanoyl-[acp]. Dodecanoyl-[acyl-carrier protein] + Malonyl-[acyl-carrier protein] <=> 3-Oxotetradecanoyl-[acp] + CO2 + Acyl-carrier protein (R04726, EC 2.3.1.179). Catalysed by 3-oxoacyl-[acyl-carrier-protein] synthase II: Bmul_2179.
22. 3-Oxotetradecanoyl-[acp] => (3R)-3-Hydroxytetradecanoyl-[acyl-carrier protein]. (3R)-3-Hydroxytetradecanoyl-[acyl-carrier protein] + NADP+ <=> 3-Oxotetradecanoyl-[acp] + NADPH + H+ (R04566, EC 1.1.1.100). Catalysed by 3-oxoacyl-[acyl-carrier protein] reductase: Bmul_0815, Bmul_0873, Bmul_0905, Bmul_0986, Bmul_1897, Bmul_2181, Bmul_3763, Bmul_3804, Bmul_5087.
23. (3R)-3-Hydroxytetradecanoyl-[acyl-carrier protein] => trans-Tetradec-2-enoyl-[acp]. (3R)-3-Hydroxytetradecanoyl-[acyl-carrier protein] <=> trans-Tetradec-2-enoyl-[acp] + H2O (R04568, EC 4.2.1.59). Catalysed by 3-hydroxyacyl-[acyl-carrier-protein] dehydratase: Bmul_1268.
24. trans-Tetradec-2-enoyl-[acp] => Tetradecanoyl-[acp]. Tetradecanoyl-[acp] + NAD+ <=> trans-Tetradec-2-enoyl-[acp] + NADH + H+ (R04966, EC 1.3.1.9). Catalysed by enoyl-[acyl-carrier protein] reductase I: Bmul_5744; enoyl-[acyl-carrier protein] reductase / trans-2-enoyl-CoA reductase (NAD+): Bmul_3324. Alternatively: Tetradecanoyl-[acp] + NADP+ <=> trans-Tetradec-2-enoyl-[acp] + NADPH + H+ (R04967, EC 1.3.1.10). Catalysed by enoyl-[acyl-carrier protein] reductase I: Bmul_5744.
25. Tetradecanoyl-[acp] + Malonyl-[acyl-carrier protein] => 3-Oxohexadecanoyl-[acp]. Tetradecanoyl-[acp] + Malonyl-[acyl-carrier protein] <=> 3-Oxohexadecanoyl-[acp] + CO2 + Acyl-carrier protein (R04968, EC 2.3.1.179). Catalysed by 3-oxoacyl-[acyl-carrier-protein] synthase II: Bmul_2179.
26. 3-Oxohexadecanoyl-[acp] => (3R)-3-Hydroxypalmitoyl-[acyl-carrier protein]. (3R)-3-Hydroxypalmitoyl-[acyl-carrier protein] + NADP+ <=> 3-Oxohexadecanoyl-[acp] + NADPH + H+ (R04543, EC 1.1.1.100). Catalysed by 3-oxoacyl-[acyl-carrier protein] reductase: Bmul_0815, Bmul_0873, Bmul_0905, Bmul_0986, Bmul_1897, Bmul_2181, Bmul_3763, Bmul_3804, Bmul_5087.
27. (3R)-3-Hydroxypalmitoyl-[acyl-carrier protein] => trans-Hexadec-2-enoyl-[acp]. (3R)-3-Hydroxypalmitoyl-[acyl-carrier protein] <=> trans-Hexadec-2-enoyl-[acp] + H2O (R04544, EC 4.2.1.59). Catalysed by 3-hydroxyacyl-[acyl-carrier-protein] dehydratase: Bmul_1268.
28. trans-Hexadec-2-enoyl-[acp] => Hexadecanoyl-[acp]. Hexadecanoyl-[acp] + NAD+ <=> trans-Hexadec-2-enoyl-[acp] + NADH + H+ (R04969, EC 1.3.1.9). Catalysed by enoyl-[acyl-carrier protein] reductase I: Bmul_5744; enoyl-[acyl-carrier protein] reductase / trans-2-enoyl-CoA reductase (NAD+): Bmul_3324. Alternatively: Hexadecanoyl-[acp] + NADP+ <=> trans-Hexadec-2-enoyl-[acp] + NADPH + H+ (R04970, EC 1.3.1.10). Catalysed by enoyl-[acyl-carrier protein] reductase I: Bmul_5744.

[beta-Oxidation (module M00087, complete in this genome)]
1. Palmitoyl-CoA => trans-Hexadec-2-enoyl-CoA. Palmitoyl-CoA + FAD <=> trans-Hexadec-2-enoyl-CoA + FADH2 (R01279, EC 1.3.8.7). Catalysed by acyl-CoA dehydrogenase: Bmul_1573, Bmul_4392, Bmul_5271.
2. trans-Hexadec-2-enoyl-CoA <=> (S)-3-Hydroxyhexadecanoyl-CoA. (S)-3-Hydroxyhexadecanoyl-CoA <=> trans-Hexadec-2-enoyl-CoA + H2O (R04738, EC 4.2.1.17). Catalysed by enoyl-CoA hydratase: Bmul_2850.
3. (S)-3-Hydroxyhexadecanoyl-CoA <=> 3-Oxopalmitoyl-CoA. (S)-3-Hydroxyhexadecanoyl-CoA + NAD+ <=> 3-Oxopalmitoyl-CoA + NADH + H+ (R04737, EC 1.1.1.35). Catalysed by 3-hydroxyacyl-CoA dehydrogenase: Bmul_0424, Bmul_0579, Bmul_1368.
4. 3-Oxopalmitoyl-CoA <=> Tetradecanoyl-CoA + Acetyl-CoA. Tetradecanoyl-CoA + Acetyl-CoA <=> CoA + 3-Oxopalmitoyl-CoA (R03991, EC 2.3.1.16). Catalysed by acetyl-CoA acyltransferase: Bmul_0580.
5. Tetradecanoyl-CoA => trans-Tetradec-2-enoyl-CoA. Tetradecanoyl-CoA + FAD <=> trans-Tetradec-2-enoyl-CoA + FADH2 (R03990, EC 1.3.8.7). Catalysed by acyl-CoA dehydrogenase: Bmul_1573, Bmul_4392, Bmul_5271.
6. trans-Tetradec-2-enoyl-CoA <=> (S)-3-Hydroxytetradecanoyl-CoA. (S)-3-Hydroxytetradecanoyl-CoA <=> trans-Tetradec-2-enoyl-CoA + H2O (R04740, EC 4.2.1.17). Catalysed by enoyl-CoA hydratase: Bmul_2850.
7. (S)-3-Hydroxytetradecanoyl-CoA <=> 3-Oxotetradecanoyl-CoA. (S)-3-Hydroxytetradecanoyl-CoA + NAD+ <=> 3-Oxotetradecanoyl-CoA + NADH (R04739, EC 1.1.1.35). Catalysed by 3-hydroxyacyl-CoA dehydrogenase: Bmul_0424, Bmul_0579, Bmul_1368.
8. 3-Oxotetradecanoyl-CoA <=> Lauroyl-CoA + Acetyl-CoA. Lauroyl-CoA + Acetyl-CoA <=> CoA + 3-Oxotetradecanoyl-CoA (R03858, EC 2.3.1.16). Catalysed by acetyl-CoA acyltransferase: Bmul_0580.
9. Lauroyl-CoA => 2-trans-Dodecenoyl-CoA. Lauroyl-CoA + FAD <=> 2-trans-Dodecenoyl-CoA + FADH2 (R03857, EC 1.3.8.7). Catalysed by acyl-CoA dehydrogenase: Bmul_1573, Bmul_4392, Bmul_5271.
10. 2-trans-Dodecenoyl-CoA <=> (S)-3-Hydroxydodecanoyl-CoA. (S)-3-Hydroxydodecanoyl-CoA <=> 2-trans-Dodecenoyl-CoA + H2O (R04170, EC 4.2.1.17). Catalysed by enoyl-CoA hydratase: Bmul_2850.
11. (S)-3-Hydroxydodecanoyl-CoA <=> 3-Oxododecanoyl-CoA. (S)-3-Hydroxydodecanoyl-CoA + NAD+ <=> 3-Oxododecanoyl-CoA + NADH + H+ (R04741, EC 1.1.1.35). Catalysed by 3-hydroxyacyl-CoA dehydrogenase: Bmul_0424, Bmul_0579, Bmul_1368.
12. 3-Oxododecanoyl-CoA <=> Decanoyl-CoA + Acetyl-CoA. Decanoyl-CoA + Acetyl-CoA <=> CoA + 3-Oxododecanoyl-CoA (R04742, EC 2.3.1.16). Catalysed by acetyl-CoA acyltransferase: Bmul_0580.
13. Decanoyl-CoA => trans-Dec-2-enoyl-CoA. Decanoyl-CoA + FAD <=> trans-Dec-2-enoyl-CoA + FADH2 (R04754, EC 1.3.8.7). Catalysed by acyl-CoA dehydrogenase: Bmul_1573, Bmul_4392, Bmul_5271.
14. trans-Dec-2-enoyl-CoA <=> (S)-Hydroxydecanoyl-CoA. (S)-Hydroxydecanoyl-CoA <=> trans-Dec-2-enoyl-CoA + H2O (R04744, EC 4.2.1.17). Catalysed by enoyl-CoA hydratase: Bmul_2850.
15. (S)-Hydroxydecanoyl-CoA <=> 3-Oxodecanoyl-CoA. (S)-Hydroxydecanoyl-CoA + NAD+ <=> 3-Oxodecanoyl-CoA + NADH + H+ (R04743, EC 1.1.1.35). Catalysed by 3-hydroxyacyl-CoA dehydrogenase: Bmul_0424, Bmul_0579, Bmul_1368.
16. 3-Oxodecanoyl-CoA <=> Octanoyl-CoA + Acetyl-CoA. Octanoyl-CoA + Acetyl-CoA <=> CoA + 3-Oxodecanoyl-CoA (R03778, EC 2.3.1.16). Catalysed by acetyl-CoA acyltransferase: Bmul_0580.
17. Octanoyl-CoA => trans-Oct-2-enoyl-CoA. Octanoyl-CoA + FAD <=> trans-Oct-2-enoyl-CoA + FADH2 (R03777, EC 1.3.8.7). Catalysed by acyl-CoA dehydrogenase: Bmul_1573, Bmul_4392, Bmul_5271.
18. trans-Oct-2-enoyl-CoA <=> (S)-3-Hydroxyoctanoyl-CoA. (S)-3-Hydroxyoctanoyl-CoA <=> trans-Oct-2-enoyl-CoA + H2O (R04746, EC 4.2.1.17). Catalysed by enoyl-CoA hydratase: Bmul_2850.
19. (S)-3-Hydroxyoctanoyl-CoA <=> 3-Oxooctanoyl-CoA. (S)-3-Hydroxyoctanoyl-CoA + NAD+ <=> 3-Oxooctanoyl-CoA + NADH + H+ (R04745, EC 1.1.1.35). Catalysed by 3-hydroxyacyl-CoA dehydrogenase: Bmul_0424, Bmul_0579, Bmul_1368.
20. 3-Oxooctanoyl-CoA <=> Hexanoyl-CoA + Acetyl-CoA. Hexanoyl-CoA + Acetyl-CoA <=> CoA + 3-Oxooctanoyl-CoA (R04747, EC 2.3.1.16). Catalysed by acetyl-CoA acyltransferase: Bmul_0580.
21. Hexanoyl-CoA => trans-Hex-2-enoyl-CoA. Hexanoyl-CoA + FAD <=> trans-Hex-2-enoyl-CoA + FADH2 (R04751, EC 1.3.8.7). Catalysed by acyl-CoA dehydrogenase: Bmul_1573, Bmul_4392, Bmul_5271.
22. trans-Hex-2-enoyl-CoA <=> (S)-Hydroxyhexanoyl-CoA. (S)-Hydroxyhexanoyl-CoA <=> trans-Hex-2-enoyl-CoA + H2O (R04749, EC 4.2.1.17). Catalysed by enoyl-CoA hydratase: Bmul_2850.
23. (S)-Hydroxyhexanoyl-CoA <=> 3-Oxohexanoyl-CoA. (S)-Hydroxyhexanoyl-CoA + NAD+ <=> 3-Oxohexanoyl-CoA + NADH + H+ (R04748, EC 1.1.1.35). Catalysed by 3-hydroxyacyl-CoA dehydrogenase: Bmul_0424, Bmul_0579, Bmul_1368.
24. 3-Oxohexanoyl-CoA <=> Butanoyl-CoA + Acetyl-CoA. Acetyl-CoA + Butanoyl-CoA <=> CoA + 3-Oxohexanoyl-CoA (R01177, EC 2.3.1.16, 2.3.1.9). Catalysed by acetyl-CoA C-acetyltransferase: Bmul_0543, Bmul_1370, Bmul_1484, Bmul_2462, Bmul_5347, Bmul_5365; acetyl-CoA acyltransferase: Bmul_0580.
25. Butanoyl-CoA <=> Crotonoyl-CoA. Butanoyl-CoA + FAD <=> FADH2 + Crotonoyl-CoA (R01175, EC 1.3.8.7). Catalysed by acyl-CoA dehydrogenase: Bmul_1573, Bmul_4392, Bmul_5271.
26. Crotonoyl-CoA <=> (S)-3-Hydroxybutanoyl-CoA. (S)-3-Hydroxybutanoyl-CoA <=> Crotonoyl-CoA + H2O (R03026, EC 4.2.1.17). Catalysed by enoyl-CoA hydratase: Bmul_2850.
27. (S)-3-Hydroxybutanoyl-CoA <=> Acetoacetyl-CoA. (S)-3-Hydroxybutanoyl-CoA + NAD+ <=> Acetoacetyl-CoA + NADH + H+ (R01975, EC 1.1.1.35). Catalysed by 3-hydroxyacyl-CoA dehydrogenase: Bmul_0424, Bmul_0579, Bmul_1368.
28. Acetoacetyl-CoA <=> Acetyl-CoA. 2 Acetyl-CoA <=> CoA + Acetoacetyl-CoA (R00238, EC 2.3.1.16, 2.3.1.9). Catalysed by acetyl-CoA C-acetyltransferase: Bmul_0543, Bmul_1370, Bmul_1484, Bmul_2462, Bmul_5347, Bmul_5365; acetyl-CoA acyltransferase: Bmul_0580.

[Fatty acid biosynthesis, initiation (module M00082, complete in this genome)]
1. Acetyl-CoA => Malonyl-CoA. ATP + Acetyl-CoA + HCO3- <=> ADP + Orthophosphate + Malonyl-CoA (R00742, EC 6.4.1.2). Catalysed by acetyl-CoA carboxylase, biotin carboxylase subunit: Bmul_0367, Bmul_2780; acetyl-CoA carboxylase carboxyl transferase subunit alpha: Bmul_1205; acetyl-CoA carboxylase carboxyl transferase subunit beta: Bmul_4619; acetyl-CoA carboxylase biotin carboxyl carrier protein: Bmul_0368, Bmul_2779.
2. Malonyl-CoA => Malonyl-[acyl-carrier protein]. Malonyl-CoA + Acyl-carrier protein <=> CoA + Malonyl-[acyl-carrier protein] (R01626, EC 2.3.1.39). Catalysed by [acyl-carrier-protein] S-malonyltransferase: Bmul_2044, Bmul_2182.
3. From the substrate of step 1: Acetyl-CoA => Acetyl-[acyl-carrier protein]. Reaction R01624. No gene is listed for this step.
4. Acetyl-[acyl-carrier protein] + Malonyl-[acyl-carrier protein] => Acetoacetyl-[acp]. Reaction R04355 (Bmul_2179), as in step 1 of module M00083.
  Alternative to steps 3-4: Acetyl-CoA + Malonyl-[acyl-carrier protein] => Acetoacetyl-[acp]. Acetyl-CoA + Malonyl-[acyl-carrier protein] <=> Acetoacetyl-[acp] + CoA + CO2 (R10707, EC 2.3.1.180). Catalysed by 3-oxoacyl-[acyl-carrier-protein] synthase III: Bmul_2183.

[Further reactions]
  Hexadecanoic acid => Palmitoyl-CoA. ATP + Hexadecanoic acid + CoA <=> AMP + Palmitoyl-CoA + Diphosphate (R01280, EC 6.2.1.3). Catalysed by long-chain-fatty-acid---CoA ligase: Bmul_0738, Bmul_1720, Bmul_2461, Bmul_2848, Bmul_5361.
  Hexadecanoyl-[acp] => 3-Oxostearoyl-[acp]. Hexadecanoyl-[acp] + Malonyl-[acyl-carrier protein] <=> 3-Oxostearoyl-[acp] + Acyl-carrier protein + CO2 (R07762, EC 2.3.1.179). Catalysed by 3-oxoacyl-[acyl-carrier-protein] synthase II: Bmul_2179.
  3-Oxostearoyl-[acp] => (3R)-3-Hydroxyoctadecanoyl-[acyl-carrier protein]. 3-Oxostearoyl-[acp] + NADPH + H+ <=> (3R)-3-Hydroxyoctadecanoyl-[acyl-carrier protein] + NADP+ (R07763, EC 1.1.1.100). Catalysed by 3-oxoacyl-[acyl-carrier protein] reductase: Bmul_0815, Bmul_0873, Bmul_0905, Bmul_0986, Bmul_1897, Bmul_2181, Bmul_3763, Bmul_3804, Bmul_5087.
  (3R)-3-Hydroxyoctadecanoyl-[acyl-carrier protein] => (2E)-Octadecenoyl-[acp]. (3R)-3-Hydroxyoctadecanoyl-[acyl-carrier protein] <=> (2E)-Octadecenoyl-[acp] + H2O (R07764, EC 2.3.1.-, 4.2.1.-). Catalysed by 3-hydroxyacyl-[acyl-carrier-protein] dehydratase: Bmul_1268.
  (2E)-Octadecenoyl-[acp] => Octadecanoyl-[acyl-carrier protein]. (2E)-Octadecenoyl-[acp] + NADH + H+ <=> Octadecanoyl-[acyl-carrier protein] + NAD+ (R07765, EC 1.3.1.9). Catalysed by enoyl-[acyl-carrier protein] reductase I: Bmul_5744.
  Links Stearoyl-CoA and Oleoyl-CoA. Stearoyl-CoA + 2 Ferrocytochrome b5 + Oxygen + 2 H+ <=> Oleoyl-CoA + 2 Ferricytochrome b5 + 2 H2O (R02222, EC 1.14.19.1). Catalysed by stearoyl-CoA desaturase (Delta-9 desaturase): Bmul_0788.

[Modules complete in this genome]
  beta-Oxidation, acyl-CoA synthesis (M00086)
  Fatty acid biosynthesis, initiation (M00082)
  Fatty acid biosynthesis, elongation (M00083)
  beta-Oxidation (M00087)
